One subsystem of Generated by homology with MetaCyc database (JunGeng/Microbiota-D3), a genome-scale metabolic model of Holdemania filiformis DSM 12042: 6 reactions and 6 genes.

- beta-D-fructose 1,6-bisphosphate <-> glycerone phosphate + D-glyceraldehyde 3-phosphate in the system. fructose-bisphosphate aldolase;fructose-1,6-bisphosphate aldolase;D-fructose-1,6-bisphosphate D-glyceraldehyde-3-phosphate-lyase (glycerone-phosphate-forming);fructose bisphosphate aldolase;D-fructose 1,6-bisphosphate aldolase (EC 4.1.2.13), encoded by WP_006058291.1. Rhea 14732; KEGG R01068.
- D-glyceraldehyde 3-phosphate <-> glycerone phosphate in the system. triose phosphate isomerase;D-glyceraldehyde-3-phosphate aldose-ketose-isomerase;triosephosphate isomerase;triose-phosphate isomerase (EC 5.3.1.1), encoded by WP_006057614.1. Rhea 18588; KEGG R01015.
- 2-phospho-D-glycerate <-> 3-phospho-D-glycerate in the system. 2,3-bisphosphoglycerate-independent phosphoglycerate mutase;2,3-bisphosphoglycerate-dependent phosphoglycerate mutase;cofactor-independent phosphoglycerate mutase (EC 5.4.2.12), encoded by WP_006057848.1. Rhea 15904; KEGG R01518.
- 2-phospho-D-glycerate <-> phosphoenolpyruvate + H2O in the system. enolase;phosphoglycerate enolase;phosphopyruvate hydratase (EC 4.2.1.11), encoded by WP_006057616.1. Rhea 10167; KEGG R00658.
- ADP + phosphoenolpyruvate + H+ -> ATP + pyruvate in the system. pyruvate kinase (EC 2.7.1.40), encoded by WP_039864319.1. Rhea 18157; KEGG R00200.
- D-glucose-6-phosphate <-> beta-D-fructofuranose 6-phosphate in the system. phosphohexose isomerase;phosphoglucose isomerase;glucose-6-phosphate isomerase;Glucose-6-phosphate isomerase;glucose 6-phosphate isomerase (EC 5.3.1.9), encoded by WP_006058770.1. Rhea 11819; KEGG R00771.

Subsystem: glycolysis V (Pyrococcus)